One subsystem of AGORA2 Escherichia coli 2735000, a genome-scale metabolic model of Escherichia coli 2735000, version 2.01: 8 reactions and 13 genes.

1. 2-Dehydro-3-deoxy-L-arabinonate hydro-lyase, EC 4.2.1.43
   2-Dehydro-3-deoxy-L-pentonate => 2,5-Dioxopentanoate + H2O  (cytosol)
   Genes: WP_001479399.1 or EC2735000_RS11445

2. L-ascorbate 6-phosphate lactonase, EC 3.1.1.-
   L-ascorbate-6-phosphate + H2O => 3-keto-L-gulonate-6-phosphate + H+  (cytosol)
   Genes: EC2735000_RS23670

3. galactarate dehydratase, EC 4.2.1.42
   D-Galactarate => 5-Dehydro-4-deoxy-D-glucarate + H2O  (cytosol)
   Genes: EC2735000_RS21260 or EC2735000_RS11385 or WP_001226604.1 or WP_000699447.1

4. 5-dehydro-4-deoxyglucarate aldolase, EC 4.1.2.20
   5-Dehydro-4-deoxy-D-glucarate => 2-Hydroxy-3-oxopropanoate + Pyruvate  (cytosol)
   Genes: EC2735000_RS17945

5. 2-dehydro-3-deoxyglucarate aldolase (EC 4.1.2.20)
   2-Hydroxy-3-oxopropanoate + Pyruvate <=> 2-Dehydro-3-deoxy-D-glucarate  (cytosol)
   Genes: EC2735000_RS17945

6. glucarate dehydratase, EC 4.2.1.40
   D-glucarate(2-) => 5-Dehydro-4-deoxy-D-glucarate + H2O  (cytosol)
   Genes: EC2735000_RS15115 or WP_000098237.1 or WP_000211758.1

7. D-glucarate hydro-lyase, EC 4.2.1.40
   D-glucarate(2-) => 2-Dehydro-3-deoxy-D-glucarate + H2O  (cytosol)
   Genes: EC2735000_RS15115 or WP_000098237.1 or WP_000211758.1

8. L-Gulono-1,4-lactone lactonohydrolase
   L-gulono-1,4-lactone + H2O <=> L-gulonate + H+  (cytosol)
   Genes: WP_000635545.1 or WP_001373237.1

Genes: WP_001479399.1, EC2735000_RS11445, EC2735000_RS17945, EC2735000_RS23670, EC2735000_RS21260, EC2735000_RS11385, WP_001226604.1, WP_000699447.1, EC2735000_RS15115, WP_000098237.1, WP_000211758.1, WP_000635545.1, WP_001373237.1

Subsystem: Ascorbate and aldarate metabolism